L-lysine biosynthesis I in an organism or community that the file does not name
Subsystem of output_orthofinder_from_sf301 (PaulineGHG/aucomana), a genome-scale metabolic model of an organism or community that the file does not name. It holds 8 reactions and 10 genes.

1. aspartate-semialdehyde dehydrogenase (ASPARTATE-SEMIALDEHYDE-DEHYDROGENASE-RXN)
   NADP+ + L-aspartate 4-semialdehyde + phosphate <-> L-aspartyl-4-phosphate + NADPH + H+  (cytosol)
   Genes: EcHS_A3633

2. aspartokinase III (ASPARTATEKIN-RXN)
   L-aspartate + ATP -> L-aspartyl-4-phosphate + ADP  (cytosol)
   Genes: (EcHS_A4174) or (EcHS_A0003) or (EcHS_A4263)

3. dihydrodipicolinate synthase (DIHYDRODIPICSYN-RXN)
   pyruvate + L-aspartate 4-semialdehyde -> (2S,4S)-4-hydroxy-2,3,4,5-tetrahydrodipicolinate + H2O + H+  (cytosol)
   Genes: EcHS_A2610

4. dihydrodipicolinate reductase (RXN-14014)
   (2S,4S)-4-hydroxy-2,3,4,5-tetrahydrodipicolinate + NAD(P)H + H+ -> (S)-2,3,4,5-tetrahydrodipicolinate + NAD(P)+ + H2O  (cytosol)
   Genes: EcHS_A0033

5. 2,3,4,5-tetrahydropyridine-2-carboxylate N-succinyltransferase (TETHYDPICSUCC-RXN)
   H2O + succinyl-CoA + (S)-2,3,4,5-tetrahydrodipicolinate -> N-succinyl-2-amino-6-ketopimelate + CoA  (cytosol)
   Genes: EcHS_A0168

6. N-succinyl-diaminopimelate deacylase (SUCCDIAMINOPIMDESUCC-RXN)
   H2O + N-succinyl-L,L-2,6-diaminopimelate -> L,L-diaminopimelate + succinate  (cytosol)
   Genes: EcHS_A2602

7. diaminopimelate epimerase (DIAMINOPIMEPIM-RXN)
   L,L-diaminopimelate <-> meso-diaminopimelate  (cytosol)
   Genes: EcHS_A4034

8. diaminopimelate decarboxylase (DIAMINOPIMDECARB-RXN)
   meso-diaminopimelate + H+ -> L-lysine + CO2  (cytosol)
   Genes: EcHS_A2985